One subsystem of P2_E9 (Mvgnu/glyclact), a genome-scale metabolic model of an organism or community that the file does not name: 17 reactions and 19 genes.
The model file names no subsystems; reactions are grouped by the subsystem or pathway that their identifiers have in BiGG, VMH, KEGG or MetaCyc, so a group may be only a fragment of its pathway.

1. Oxoglutarate dehydrogenase (dihydrolipoamide S-succinyltransferase), EC 2.3.1.61
   CoA + S Succinyldihydrolipoamide => Dihydrolipoamide + Succinyl-CoA  (cytosol)
   Genes: OECLPOMC_02006

2. Succinyl-CoA synthetase (ADP-forming), EC 6.2.1.5
   ATP + CoA + Succinate <=> ADP + Phosphate + Succinyl-CoA  (cytosol)
   Genes: OECLPOMC_00304 and OECLPOMC_00305

3. FRD, EC 1.3.5.1
   FADH2 + Fumarate => FAD + Succinate  (cytosol)
   Genes: OECLPOMC_01355 and OECLPOMC_01356 and OECLPOMC_01357 and OECLPOMC_01358

4. Fumarate reductase, EC 1.3.99.1
   2-Demethylmenaquinol 8 + Fumarate => 2-Demethylmenaquinone 8 + Succinate  (cytosol)
   Genes: (OECLPOMC_01356 and OECLPOMC_01357 and OECLPOMC_01358) or (OECLPOMC_00739 and OECLPOMC_01356 and OECLPOMC_01357 and OECLPOMC_01358) or (OECLPOMC_01355 and OECLPOMC_01356 and OECLPOMC_01357 and OECLPOMC_01358)

5. Fumarase, EC 4.2.1.2
   Fumarate + H2O <=> L-Malate  (cytosol)
   Genes: OECLPOMC_00637

6. Malate dehydrogenase, EC 1.1.1.299, 1.1.1.37
   L-Malate + NAD+ <=> H+ + NADH + Oxaloacetate  (cytosol)
   Genes: OECLPOMC_00096

7. Citrate synthase, EC 2.3.3.1, 2.3.3.16, 2.3.3.3
   Acetyl-CoA + H2O + Oxaloacetate => Citrate + CoA + H+  (cytosol)
   Genes: OECLPOMC_00109

8. Aconitate hydratase, EC 4.2.1.3
   Citrate <=> Isocitrate  (cytosol)
   Genes: OECLPOMC_01990

9. Isocitrate dehydrogenase (NADP), EC 1.1.1.42
   Isocitrate + NADP+ <=> 2-Oxoglutarate + CO2 + NADPH  (cytosol)
   Genes: OECLPOMC_00091

10. 2-Oxogluterate dehydrogenase, EC 1.2.1.52, 1.2.4.2, 1.8.1.4, 2.3.1.61
   2-Oxoglutarate + CoA + NAD+ => CO2 + NADH + Succinyl-CoA  (cytosol)
   Genes: OECLPOMC_01636 or OECLPOMC_02005

11. MNXR84838
   2-Oxoglutarate + CoA + 2 Oxidized ferredoxin => CO2 + 2 Reduced ferredoxin + H+ + Succinyl-CoA  (cytosol)
   Genes: OECLPOMC_00675

12. 2 oxoglutarate decarboxylase, EC 4.1.1.71
   2-Oxoglutarate + H+ => CO2 + Succinic semialdehyde  (cytosol)
   Genes: OECLPOMC_00675 or OECLPOMC_01146 or OECLPOMC_01406

13. Aconitase (half-reaction A, Citrate hydro-lyase), EC 4.2.1.3
   Citrate <=> Cis-Aconitate + H2O  (cytosol)

14. Malate dehydrogenase (ubiquinone 8 as acceptor)
   L-Malate + Ubiquinone-8 => Oxaloacetate + Ubiquinol-8  (cytosol)
   Genes: OECLPOMC_00444

15. Malate dehydrogenase (menaquinone 8 as acceptor)
   L-Malate + Menaquinone 8 => Menaquinol 8 + Oxaloacetate  (cytosol)
   Genes: OECLPOMC_00444

16. Fumarate reductase
   Fumarate + Menaquinol 8 => Menaquinone 8 + Succinate  (cytosol)
   Genes: (OECLPOMC_01356 and OECLPOMC_01357 and OECLPOMC_01358) or (OECLPOMC_00739 and OECLPOMC_01356 and OECLPOMC_01357 and OECLPOMC_01358) or (OECLPOMC_01355 and OECLPOMC_01356 and OECLPOMC_01357 and OECLPOMC_01358)

17. Succinate dehydrogenase, EC 1.3.5.1
   FADH2 + Fumarate => FAD + Succinate  (cytosol)
   Genes: OECLPOMC_00739 or (OECLPOMC_01355 and OECLPOMC_01356 and OECLPOMC_01357 and OECLPOMC_01358)

Genes: OECLPOMC_01990, OECLPOMC_01636, OECLPOMC_02005, OECLPOMC_02006, OECLPOMC_00109, OECLPOMC_01355, OECLPOMC_01356, OECLPOMC_01357, OECLPOMC_01358, OECLPOMC_00739, OECLPOMC_00637, OECLPOMC_00091, OECLPOMC_00675, OECLPOMC_00096, OECLPOMC_00444, OECLPOMC_01146, OECLPOMC_01406, OECLPOMC_00304, OECLPOMC_00305

Subsystem: Citric Acid Cycle